One subsystem of Generated by homology with MetaCyc database (JunGeng/Microbiota-D3), a genome-scale metabolic model of Parabacteroides distasonis ATCC 8503: 4 reactions and 6 genes.

- C-terminal-gamma-(5-phospho-L-glutamyl )-L-glutamate group + NADPH + H+ -> C-terminal-gamma-(L-glutamyl 5-semialdehyde)-L-glutamyl group + NADP+ + phosphate in the system. [LysW]-L-glutamate 5-phosphate reductase (EC 1.2.1.38), encoded by WP_009276801.1. Rhea 52670.
- ATP + L-aspartate + L-citrulline -> AMP + L-arginino-succinate + diphosphate + H+ in the system. arginosuccinate synthetase;argininosuccinate synthase (EC 6.3.4.5), encoded by WP_005855223.1. Rhea 10932; KEGG R01954.
- L-arginino-succinate <-> L-arginine + fumarate in the system. argininosuccinate lyase;argininosuccinase (EC 4.3.2.1), encoded by WP_012056135.1. Rhea 24023; KEGG R01086.
- 2 ATP + L-glutamine + hydrogencarbonate + H2O -> 2 ADP + carbamoyl phosphate + L-glutamate + 2 H+ + phosphate in the system. carbamoyl phosphate synthase;carbamoyl-phosphate synthetase;carbamoyl phosphate synthetase;glutamine-dependent carbamoyl-phosphate synthase;carbamoyl-phosphate synthase (glutamine-hydrolysing) (EC 6.3.5.5), encoded by carB or WP_005859594.1 or WP_011966077.1. Rhea 18634; KEGG R00575.

Subsystem: L-arginine biosynthesis IV (archaebacteria)